One subsystem of iYL1228 strain model KP9724, a genome-scale metabolic model of Klebsiella pneumoniae strain KP9724: 12 reactions and 11 genes.

1. D-serine dehydrogenase
   NADP+ + D-Serine ⇌ 2-Aminomalonate semialdehyde + H+ + NADPH  (cytosol)
   Genes: ydfG [KPN_01590]

2. L-serine dehydrogenase, EC 1.1.1.276
   NADP+ + L-Serine ⇌ 2-Aminomalonate semialdehyde + H+ + NADPH  (cytosol)
   Genes: ydfG [KPN_01590]

3. Glycerate kinase, EC 2.7.1.165, 2.7.1.31
   ATP C10H12N5O13P3 + (R)-Glycerate → D-Glycerate 2-phosphate + ADP C10H12N5O10P2 + H+  (cytosol)
   Genes: garK [KPN_03536]

4. N-methyltryptophan oxidase, EC 1.5.3.2
   N-Methyltryptophan + H2O + O2 → Formaldehyde + Hydrogen peroxide + L-Tryptophan  (cytosol)
   Genes: solA [KPN_01071]

5. Phosphoglycerate dehydrogenase, EC 1.1.1.95
   3-Phospho-D-glycerate + NAD+ → 3-Phosphohydroxypyruvate + H+ + NADH  (cytosol)
   Genes: serA [KPN_03348]

6. Phosphoserine transaminase, EC 2.6.1.52
   3-Phosphohydroxypyruvate + L-Glutamate → 2-Oxoglutarate + O-Phospho-L-serine  (cytosol)
   Genes: serC [KPN_00935]

7. Phosphoserine phosphatase (L-serine), EC 3.1.3.3
   H2O + O-Phospho-L-serine → Phosphate + L-Serine  (cytosol)
   Genes: serB [KPN_04843]

8. L-serine deaminase, EC 4.3.1.15, 4.3.1.17, 4.3.1.19
   L-Serine → Ammonium + Pyruvate  (cytosol)
   Genes: sdaB [KPN_03140] and sdaA [KPN_02330]

9. Phospho-L-serine phosphatase (periplasmic), EC 3.1.3.3
   H2O + O-Phospho-L-serine → Phosphate + L-Serine  (periplasm)
   Genes: aphA [KPN_04442]

10. Sarcosine oxidase, EC 1.5.3.1
   H2O + O2 + Sarcosine C3H7NO2 → Formaldehyde + Glycine + Hydrogen peroxide  (cytosol)
   Genes: solA [KPN_01071]

11. Glycine C-acetyltransferase, EC 2.3.1.29, 2.3.1.37
   Acetyl-CoA + Glycine ⇌ L-2-Amino-3-oxobutanoate + CoA  (cytosol)
   Genes: kbl [KPN_03962]

12. D-serine deaminase, EC 4.3.1.18
   D-Serine → Ammonium + Pyruvate  (cytosol)
   Genes: dsdA [KPN_04081]

Genes: ydfG, kbl, garK, solA, serA, serC, serB, aphA, dsdA, sdaB, sdaA

Subsystem: Glycine and Serine Metabolism